A KEGG organism pathway
Organism: Campylobacter jejuni subsp. jejuni 00-2544 (Prokaryotes > Bacteria > Campylobacterota > Campylobacter)
The steps and any description are KEGG's general ones. This genome's genes are matched to them by orthology.

Reaction sequence 1:
Step 1: D-Fructose 6-phosphate + D-Glyceraldehyde 3-phosphate <=> D-Erythrose 4-phosphate + D-Xylulose 5-phosphate (R01067, EC 2.2.1.1). Catalysed by transketolase: N755_01671.
Step 2: D-Erythrose 4-phosphate + D-Fructose 6-phosphate <=> Sedoheptulose 7-phosphate + D-Glyceraldehyde 3-phosphate. Sedoheptulose 7-phosphate + D-Glyceraldehyde 3-phosphate <=> D-Erythrose 4-phosphate + D-Fructose 6-phosphate (R08575, EC 2.2.1.2). Catalysed by transaldolase: N755_00315.
Step 3: Sedoheptulose 7-phosphate + D-Glyceraldehyde 3-phosphate <=> D-Ribose 5-phosphate + D-Xylulose 5-phosphate (R01641, EC 2.2.1.1). Catalysed by transketolase: N755_01671.
Step 4: D-Xylulose 5-phosphate <=> D-Ribulose 5-phosphate. D-Ribulose 5-phosphate <=> D-Xylulose 5-phosphate (R01529, EC 5.1.3.1). Catalysed by ribulose-phosphate 3-epimerase: N755_00482.
Step 5: D-Ribulose 5-phosphate <=> D-Ribose 5-phosphate. D-Ribose 5-phosphate <=> D-Ribulose 5-phosphate (R01056, EC 5.3.1.6). Catalysed by ribose 5-phosphate isomerase B: N755_00932.

Reaction sequence 2 (genes listed for only part of it):
Step 1: beta-D-Glucose 6-phosphate => D-Glucono-1,5-lactone 6-phosphate. Reaction R02736 or R10907. No gene is listed for this step.
Step 2: D-Glucono-1,5-lactone 6-phosphate => 6-Phospho-D-gluconate. Reaction R02035. No gene is listed for this step.
Step 3: 6-Phospho-D-gluconate => D-Ribulose 5-phosphate. Reaction R01528 or R10221. No gene is listed for this step.
Step 4: D-Ribulose 5-phosphate <=> D-Xylulose 5-phosphate. Reaction R01529 (N755_00482), as in step 4 of reaction sequence 1.
Step 5: From the product of step 3: D-Ribulose 5-phosphate <=> D-Ribose 5-phosphate. Reaction R01056 (N755_00932), as in step 5 of reaction sequence 1.
Step 6: D-Ribose 5-phosphate + D-Xylulose 5-phosphate <=> Sedoheptulose 7-phosphate + D-Glyceraldehyde 3-phosphate. Reaction R01641 (N755_01671), as in step 3 of reaction sequence 1.
Step 7: Sedoheptulose 7-phosphate + D-Glyceraldehyde 3-phosphate <=> D-Erythrose 4-phosphate + D-Fructose 6-phosphate. Reaction R08575 (N755_00315), as in step 2 of reaction sequence 1.
Step 8: D-Erythrose 4-phosphate + D-Xylulose 5-phosphate <=> D-Fructose 6-phosphate + D-Glyceraldehyde 3-phosphate. Reaction R01067 (N755_01671), as in step 1 of reaction sequence 1.
Step 9: D-Fructose 6-phosphate <=> alpha-D-Glucose 6-phosphate. alpha-D-Glucose 6-phosphate <=> D-Fructose 6-phosphate (R13199, EC 5.3.1.9). Catalysed by glucose-6-phosphate isomerase: N755_01563.
Step 10: alpha-D-Glucose 6-phosphate <=> beta-D-Glucose 6-phosphate (R02739, EC 5.3.1.9). Catalysed by glucose-6-phosphate isomerase: N755_01563.

Further reactions:
D-Fructose 1,6-bisphosphate <=> D-Glyceraldehyde 3-phosphate. D-Fructose 1,6-bisphosphate <=> Glycerone phosphate + D-Glyceraldehyde 3-phosphate (R01068, EC 4.1.2.13). Catalysed by fructose-bisphosphate aldolase, class II: N755_00630.
D-Ribose 5-phosphate <=> 5-Phospho-alpha-D-ribose 1-diphosphate. ATP + D-Ribose 5-phosphate <=> AMP + 5-Phospho-alpha-D-ribose 1-diphosphate (R01049, EC 2.7.6.1). Catalysed by ribose-phosphate pyrophosphokinase: N755_00925.
D-Fructose 1,6-bisphosphate => D-Fructose 6-phosphate. D-Fructose 1,6-bisphosphate + H2O <=> D-Fructose 6-phosphate + Orthophosphate (R00762, EC 3.1.3.11). Catalysed by fructose-1,6-bisphosphatase I: N755_00857.
alpha-D-Glucose 6-phosphate <=> beta-D-Fructose 6-phosphate (R02740, EC 5.3.1.9). Catalysed by glucose-6-phosphate isomerase: N755_01563.
D-Gluconic acid => 2-Keto-D-gluconic acid. D-Gluconic acid + FAD <=> 2-Keto-D-gluconic acid + FADH2 (R01741, EC 1.1.99.3). Catalysed by gluconate 2-dehydrogenase alpha chain: N755_00448; gluconate 2-dehydrogenase gamma chain: N755_00447.
alpha-D-Ribose 1-phosphate <=> D-Ribose 5-phosphate (R01057, EC 5.4.2.2). Catalysed by phosphomannomutase / phosphoglucomutase: N755_01441.

Compounds on the reference map, across all species:
Pyruvate; D-Glucose; D-Fructose 6-phosphate; D-Ribose 5-phosphate; D-Glyceraldehyde 3-phosphate; 5-Phospho-alpha-D-ribose 1-diphosphate; D-Ribose; 3-Phospho-D-glycerate; D-Glucono-1,5-lactone; D-Ribulose 5-phosphate; 2-Dehydro-3-deoxy-D-gluconate; beta-D-Glucose; D-Xylulose 5-phosphate; D-Gluconic acid; D-Glycerate; D-Erythrose 4-phosphate; 6-Phospho-D-gluconate; D-Fructose 1,6-bisphosphate; D-Glyceraldehyde; alpha-D-Ribose 1-phosphate; 2-Phospho-D-glycerate; alpha-D-Glucose 6-phosphate; 2-Deoxy-D-ribose 1-phosphate; 2-Deoxy-D-ribose 5-phosphate; D-Ribose 1,5-bisphosphate; beta-D-Glucose 6-phosphate; D-Ribulose 1,5-bisphosphate; 6-Phospho-2-dehydro-D-gluconate; D-Glucono-1,5-lactone 6-phosphate; Deoxyribose; Sedoheptulose; 2-Amino-2-deoxy-D-gluconate; 2-Dehydro-3-deoxy-6-phospho-D-gluconate; Sedoheptulose 7-phosphate; D-arabino-Hex-3-ulose 6-phosphate; 2-Keto-D-gluconic acid; D-Glucosaminate-6-phosphate

This pathway is Pentose phosphate pathway - Campylobacter jejuni subsp. jejuni 00-2544.
KEGG pathway cjen00030
Class: Metabolism > Carbohydrate metabolism

The pentose phosphate pathway is a process of glucose turnover that produces NADPH as reducing equivalents and pentoses as essential parts of nucleotides. There are two different phases in the pathway. One is irreversible oxidative phase in which glucose-6P is converted to ribulose-5P by oxidative decarboxylation, and NADPH is generated. The other is reversible non-oxidative phase in which phosphorylated sugars are interconverted to generate xylulose-5P, ribulose-5P, and ribose-5P. Phosphoribosyl pyrophosphate (PRPP) formed from ribose-5P is an activated compound used in the biosynthesis of histidine and purine/pyrimidine nucleotides. This pathway map also shows the Entner-Doudoroff pathway where 6-P-gluconate is dehydrated and then cleaved into pyruvate and glyceraldehyde-3P.

Modules complete in this genome:
PRPP biosynthesis, ribose-5P => PRPP (M00005)
Pentose phosphate pathway, non-oxidative phase, fructose-6P => ribose-5P (M00007)

Related pathways:
Glycolysis / Gluconeogenesis; Pentose and glucuronate interconversions; Galactose metabolism; Purine metabolism; Pyrimidine metabolism; Histidine metabolism; Glyoxylate and dicarboxylate metabolism; Vitamin B6 metabolism
